Pathway: Metabolic pathways - Thioflavicoccus mobilis (part 1 of 7)
KEGG pathway tmb01100
Organism: Thioflavicoccus mobilis (Prokaryotes > Bacteria > other Gammaproteobacteria > Thioflavicoccus)
Genes are placed on KEGG's reference pathway by orthology. The organism may not use every step.
Class: Pathway map

Fatty acid biosynthesis, elongation (module M00083, complete in this genome):
(1) Acetyl-[acyl-carrier protein] + Malonyl-[acyl-carrier protein] <=> Acetoacetyl-[acp]. Acetyl-[acyl-carrier protein] + Malonyl-[acyl-carrier protein] <=> Acetoacetyl-[acp] + CO2 + Acyl-carrier protein (R04355, EC 2.3.1.179). Catalysed by 3-oxoacyl-[acyl-carrier-protein] synthase II: Thimo_2378.
(2) Acetoacetyl-[acp] <=> (3R)-3-Hydroxybutanoyl-[acyl-carrier protein]. (3R)-3-Hydroxybutanoyl-[acyl-carrier protein] + NADP+ <=> Acetoacetyl-[acp] + NADPH + H+ (R04533, EC 1.1.1.100). Catalysed by 3-oxoacyl-[acyl-carrier protein] reductase: Thimo_2380.
(3) (3R)-3-Hydroxybutanoyl-[acyl-carrier protein] <=> But-2-enoyl-[acyl-carrier protein]. (3R)-3-Hydroxybutanoyl-[acyl-carrier protein] <=> But-2-enoyl-[acyl-carrier protein] + H2O (R04428, EC 4.2.1.59). Catalysed by 3-hydroxyacyl-[acyl-carrier protein] dehydratase / trans-2-decenoyl-[acyl-carrier protein] isomerase: Thimo_1925; 3-hydroxyacyl-[acyl-carrier-protein] dehydratase: Thimo_0730.
(4) But-2-enoyl-[acyl-carrier protein] <=> Butyryl-[acp]. Butyryl-[acp] + NAD+ <=> But-2-enoyl-[acyl-carrier protein] + NADH + H+ (R04429, EC 1.3.1.9). Catalysed by enoyl-[acyl-carrier protein] reductase I: Thimo_0437. Alternatively: Butyryl-[acp] + NADP+ <=> But-2-enoyl-[acyl-carrier protein] + NADPH + H+ (R04430, EC 1.3.1.10). Catalysed by enoyl-[acyl-carrier protein] reductase I: Thimo_0437.
(5) Butyryl-[acp] + Malonyl-[acyl-carrier protein] <=> 3-Oxohexanoyl-[acp]. Butyryl-[acp] + Malonyl-[acyl-carrier protein] <=> 3-Oxohexanoyl-[acp] + CO2 + Acyl-carrier protein (R04952, EC 2.3.1.179). Catalysed by 3-oxoacyl-[acyl-carrier-protein] synthase II: Thimo_2378.
(6) 3-Oxohexanoyl-[acp] <=> (3R)-3-Hydroxyhexanoyl-[acyl-carrier protein]. (3R)-3-Hydroxyhexanoyl-[acyl-carrier protein] + NADP+ <=> 3-Oxohexanoyl-[acp] + NADPH + H+ (R04953, EC 1.1.1.100). Catalysed by 3-oxoacyl-[acyl-carrier protein] reductase: Thimo_2380.
(7) (3R)-3-Hydroxyhexanoyl-[acyl-carrier protein] <=> trans-Hex-2-enoyl-[acp]. (3R)-3-Hydroxyhexanoyl-[acyl-carrier protein] <=> trans-Hex-2-enoyl-[acp] + H2O (R04954, EC 4.2.1.59). Catalysed by 3-hydroxyacyl-[acyl-carrier protein] dehydratase / trans-2-decenoyl-[acyl-carrier protein] isomerase: Thimo_1925; 3-hydroxyacyl-[acyl-carrier-protein] dehydratase: Thimo_0730.
(8) trans-Hex-2-enoyl-[acp] <=> Hexanoyl-[acp]. Hexanoyl-[acp] + NAD+ <=> trans-Hex-2-enoyl-[acp] + NADH + H+ (R04955, EC 1.3.1.9). Catalysed by enoyl-[acyl-carrier protein] reductase I: Thimo_0437. Alternatively: Hexanoyl-[acp] + NADP+ <=> trans-Hex-2-enoyl-[acp] + NADPH + H+ (R04956, EC 1.3.1.10). Catalysed by enoyl-[acyl-carrier protein] reductase I: Thimo_0437.
(9) Hexanoyl-[acp] + Malonyl-[acyl-carrier protein] <=> 3-Oxooctanoyl-[acp]. Hexanoyl-[acp] + Malonyl-[acyl-carrier protein] <=> 3-Oxooctanoyl-[acp] + CO2 + Acyl-carrier protein (R04957, EC 2.3.1.179). Catalysed by 3-oxoacyl-[acyl-carrier-protein] synthase II: Thimo_2378.
(10) 3-Oxooctanoyl-[acp] <=> (3R)-3-Hydroxyoctanoyl-[acyl-carrier protein]. (3R)-3-Hydroxyoctanoyl-[acyl-carrier protein] + NADP+ <=> 3-Oxooctanoyl-[acp] + NADPH + H+ (R04536, EC 1.1.1.100). Catalysed by 3-oxoacyl-[acyl-carrier protein] reductase: Thimo_2380.
(11) (3R)-3-Hydroxyoctanoyl-[acyl-carrier protein] <=> trans-Oct-2-enoyl-[acp]. (3R)-3-Hydroxyoctanoyl-[acyl-carrier protein] <=> trans-Oct-2-enoyl-[acp] + H2O (R04537, EC 4.2.1.59). Catalysed by 3-hydroxyacyl-[acyl-carrier protein] dehydratase / trans-2-decenoyl-[acyl-carrier protein] isomerase: Thimo_1925; 3-hydroxyacyl-[acyl-carrier-protein] dehydratase: Thimo_0730.
(12) trans-Oct-2-enoyl-[acp] <=> Octanoyl-[acp]. Octanoyl-[acp] + NAD+ <=> trans-Oct-2-enoyl-[acp] + NADH + H+ (R04958, EC 1.3.1.9). Catalysed by enoyl-[acyl-carrier protein] reductase I: Thimo_0437. Alternatively: Octanoyl-[acp] + NADP+ <=> trans-Oct-2-enoyl-[acp] + NADPH + H+ (R04959, EC 1.3.1.10). Catalysed by enoyl-[acyl-carrier protein] reductase I: Thimo_0437.
(13) Octanoyl-[acp] + Malonyl-[acyl-carrier protein] <=> 3-Oxodecanoyl-[acp]. Octanoyl-[acp] + Malonyl-[acyl-carrier protein] <=> 3-Oxodecanoyl-[acp] + CO2 + Acyl-carrier protein (R04960, EC 2.3.1.179). Catalysed by 3-oxoacyl-[acyl-carrier-protein] synthase II: Thimo_2378.
(14) 3-Oxodecanoyl-[acp] <=> (3R)-3-Hydroxydecanoyl-[acyl-carrier protein]. (3R)-3-Hydroxydecanoyl-[acyl-carrier protein] + NADP+ <=> 3-Oxodecanoyl-[acp] + NADPH (R04534, EC 1.1.1.100). Catalysed by 3-oxoacyl-[acyl-carrier protein] reductase: Thimo_2380.
(15) (3R)-3-Hydroxydecanoyl-[acyl-carrier protein] <=> trans-Dec-2-enoyl-[acp]. (3R)-3-Hydroxydecanoyl-[acyl-carrier protein] <=> trans-Dec-2-enoyl-[acp] + H2O (R04535, EC 4.2.1.59). Catalysed by 3-hydroxyacyl-[acyl-carrier protein] dehydratase / trans-2-decenoyl-[acyl-carrier protein] isomerase: Thimo_1925; 3-hydroxyacyl-[acyl-carrier-protein] dehydratase: Thimo_0730.
(16) trans-Dec-2-enoyl-[acp] <=> Decanoyl-[acp]. Decanoyl-[acp] + NAD+ <=> trans-Dec-2-enoyl-[acp] + NADH + H+ (R04961, EC 1.3.1.9). Catalysed by enoyl-[acyl-carrier protein] reductase I: Thimo_0437. Alternatively: Decanoyl-[acp] + NADP+ <=> trans-Dec-2-enoyl-[acp] + NADPH + H+ (R04962, EC 1.3.1.10). Catalysed by enoyl-[acyl-carrier protein] reductase I: Thimo_0437.
(17) Decanoyl-[acp] + Malonyl-[acyl-carrier protein] <=> 3-Oxododecanoyl-[acp]. Decanoyl-[acp] + Malonyl-[acyl-carrier protein] <=> 3-Oxododecanoyl-[acp] + CO2 + Acyl-carrier protein (R04963, EC 2.3.1.179). Catalysed by 3-oxoacyl-[acyl-carrier-protein] synthase II: Thimo_2378.
(18) 3-Oxododecanoyl-[acp] <=> (3R)-3-Hydroxydodecanoyl-[acyl-carrier protein]. (3R)-3-Hydroxydodecanoyl-[acyl-carrier protein] + NADP+ <=> 3-Oxododecanoyl-[acp] + NADPH + H+ (R04964, EC 1.1.1.100). Catalysed by 3-oxoacyl-[acyl-carrier protein] reductase: Thimo_2380.
(19) (3R)-3-Hydroxydodecanoyl-[acyl-carrier protein] <=> trans-Dodec-2-enoyl-[acp]. (3R)-3-Hydroxydodecanoyl-[acyl-carrier protein] <=> trans-Dodec-2-enoyl-[acp] + H2O (R04965, EC 4.2.1.59). Catalysed by 3-hydroxyacyl-[acyl-carrier protein] dehydratase / trans-2-decenoyl-[acyl-carrier protein] isomerase: Thimo_1925; 3-hydroxyacyl-[acyl-carrier-protein] dehydratase: Thimo_0730.
(20) trans-Dodec-2-enoyl-[acp] <=> Dodecanoyl-[acyl-carrier protein]. Dodecanoyl-[acyl-carrier protein] + NAD+ <=> trans-Dodec-2-enoyl-[acp] + NADH + H+ (R04724, EC 1.3.1.9). Catalysed by enoyl-[acyl-carrier protein] reductase I: Thimo_0437. Alternatively: Dodecanoyl-[acyl-carrier protein] + NADP+ <=> trans-Dodec-2-enoyl-[acp] + NADPH + H+ (R04725, EC 1.3.1.10). Catalysed by enoyl-[acyl-carrier protein] reductase I: Thimo_0437.
(21) Dodecanoyl-[acyl-carrier protein] + Malonyl-[acyl-carrier protein] <=> 3-Oxotetradecanoyl-[acp]. Dodecanoyl-[acyl-carrier protein] + Malonyl-[acyl-carrier protein] <=> 3-Oxotetradecanoyl-[acp] + CO2 + Acyl-carrier protein (R04726, EC 2.3.1.179). Catalysed by 3-oxoacyl-[acyl-carrier-protein] synthase II: Thimo_2378.
(22) 3-Oxotetradecanoyl-[acp] <=> (3R)-3-Hydroxytetradecanoyl-[acyl-carrier protein]. (3R)-3-Hydroxytetradecanoyl-[acyl-carrier protein] + NADP+ <=> 3-Oxotetradecanoyl-[acp] + NADPH + H+ (R04566, EC 1.1.1.100). Catalysed by 3-oxoacyl-[acyl-carrier protein] reductase: Thimo_2380.
(23) (3R)-3-Hydroxytetradecanoyl-[acyl-carrier protein] <=> trans-Tetradec-2-enoyl-[acp]. (3R)-3-Hydroxytetradecanoyl-[acyl-carrier protein] <=> trans-Tetradec-2-enoyl-[acp] + H2O (R04568, EC 4.2.1.59). Catalysed by 3-hydroxyacyl-[acyl-carrier protein] dehydratase / trans-2-decenoyl-[acyl-carrier protein] isomerase: Thimo_1925; 3-hydroxyacyl-[acyl-carrier-protein] dehydratase: Thimo_0730.
(24) trans-Tetradec-2-enoyl-[acp] <=> Tetradecanoyl-[acp]. Tetradecanoyl-[acp] + NAD+ <=> trans-Tetradec-2-enoyl-[acp] + NADH + H+ (R04966, EC 1.3.1.9). Catalysed by enoyl-[acyl-carrier protein] reductase I: Thimo_0437. Alternatively: Tetradecanoyl-[acp] + NADP+ <=> trans-Tetradec-2-enoyl-[acp] + NADPH + H+ (R04967, EC 1.3.1.10). Catalysed by enoyl-[acyl-carrier protein] reductase I: Thimo_0437.
(25) Tetradecanoyl-[acp] + Malonyl-[acyl-carrier protein] <=> 3-Oxohexadecanoyl-[acp]. Tetradecanoyl-[acp] + Malonyl-[acyl-carrier protein] <=> 3-Oxohexadecanoyl-[acp] + CO2 + Acyl-carrier protein (R04968, EC 2.3.1.179). Catalysed by 3-oxoacyl-[acyl-carrier-protein] synthase II: Thimo_2378.
(26) 3-Oxohexadecanoyl-[acp] <=> (3R)-3-Hydroxypalmitoyl-[acyl-carrier protein]. (3R)-3-Hydroxypalmitoyl-[acyl-carrier protein] + NADP+ <=> 3-Oxohexadecanoyl-[acp] + NADPH + H+ (R04543, EC 1.1.1.100). Catalysed by 3-oxoacyl-[acyl-carrier protein] reductase: Thimo_2380.
(27) (3R)-3-Hydroxypalmitoyl-[acyl-carrier protein] <=> trans-Hexadec-2-enoyl-[acp]. (3R)-3-Hydroxypalmitoyl-[acyl-carrier protein] <=> trans-Hexadec-2-enoyl-[acp] + H2O (R04544, EC 4.2.1.59). Catalysed by 3-hydroxyacyl-[acyl-carrier protein] dehydratase / trans-2-decenoyl-[acyl-carrier protein] isomerase: Thimo_1925; 3-hydroxyacyl-[acyl-carrier-protein] dehydratase: Thimo_0730.
(28) trans-Hexadec-2-enoyl-[acp] <=> Hexadecanoyl-[acp]. Hexadecanoyl-[acp] + NAD+ <=> trans-Hexadec-2-enoyl-[acp] + NADH + H+ (R04969, EC 1.3.1.9). Catalysed by enoyl-[acyl-carrier protein] reductase I: Thimo_0437. Alternatively: Hexadecanoyl-[acp] + NADP+ <=> trans-Hexadec-2-enoyl-[acp] + NADPH + H+ (R04970, EC 1.3.1.10). Catalysed by enoyl-[acyl-carrier protein] reductase I: Thimo_0437.

Tetrahydrofolate biosynthesis, GTP => THF (module M00126, complete in this genome):
(1) GTP <=> Formamidopyrimidine nucleoside triphosphate. GTP + H2O <=> Formamidopyrimidine nucleoside triphosphate (R00428, EC 3.5.4.16). Catalysed by GTP cyclohydrolase IA: Thimo_1800; GTP cyclohydrolase IB: Thimo_1783.
(2) Formamidopyrimidine nucleoside triphosphate <=> 2,5-Diaminopyrimidine nucleoside triphosphate. Formamidopyrimidine nucleoside triphosphate + H2O <=> 2,5-Diaminopyrimidine nucleoside triphosphate + Formate (R05046, EC 3.5.4.16). Catalysed by GTP cyclohydrolase IA: Thimo_1800; GTP cyclohydrolase IB: Thimo_1783.
(3) 2,5-Diaminopyrimidine nucleoside triphosphate <=> 2,5-Diamino-6-(5'-triphosphoryl-3',4'-trihydroxy-2'-oxopentyl)-amino-4-oxopyrimidine (R05048, EC 3.5.4.16). Catalysed by GTP cyclohydrolase IA: Thimo_1800; GTP cyclohydrolase IB: Thimo_1783.
(4) 2,5-Diamino-6-(5'-triphosphoryl-3',4'-trihydroxy-2'-oxopentyl)-amino-4-oxopyrimidine <=> 7,8-Dihydroneopterin 3'-triphosphate. 7,8-Dihydroneopterin 3'-triphosphate + H2O <=> 2,5-Diamino-6-(5'-triphosphoryl-3',4'-trihydroxy-2'-oxopentyl)-amino-4-oxopyrimidine (R04639, EC 3.5.4.16). Catalysed by GTP cyclohydrolase IA: Thimo_1800; GTP cyclohydrolase IB: Thimo_1783.
(5) 7,8-Dihydroneopterin 3'-triphosphate <=> Dihydroneopterin phosphate. 7,8-Dihydroneopterin 3'-triphosphate + H2O <=> Dihydroneopterin phosphate + Diphosphate (R04638, EC 3.6.1.67). Catalysed by dihydroneopterin triphosphate diphosphatase: Thimo_3046.
(6) Dihydroneopterin phosphate <=> 7,8-Dihydroneopterin. Reaction R04621. No gene is listed for this step.
  Alternative to steps 5-6: 7,8-Dihydroneopterin 3'-triphosphate <=> 7,8-Dihydroneopterin. 7,8-Dihydroneopterin 3'-triphosphate + 3 H2O <=> 7,8-Dihydroneopterin + 3 Orthophosphate (R04620, EC 3.1.3.1). Catalysed by alkaline phosphatase: Thimo_1110.
(7) 7,8-Dihydroneopterin <=> 6-(Hydroxymethyl)-7,8-dihydropterin. 7,8-Dihydroneopterin <=> Glycolaldehyde + 6-(Hydroxymethyl)-7,8-dihydropterin (R03504, EC 4.1.2.25). Catalysed by 7,8-dihydroneopterin aldolase/epimerase/oxygenase: Thimo_0559.
(8) 6-(Hydroxymethyl)-7,8-dihydropterin <=> 6-Hydroxymethyl-7,8-dihydropterin diphosphate. ATP + 6-(Hydroxymethyl)-7,8-dihydropterin <=> AMP + 6-Hydroxymethyl-7,8-dihydropterin diphosphate (R03503, EC 2.7.6.3). Catalysed by 2-amino-4-hydroxy-6-hydroxymethyldihydropteridine diphosphokinase: Thimo_0560, Thimo_1456, Thimo_3511.
(9) From the product of step 7: 6-(Hydroxymethyl)-7,8-dihydropterin <=> Dihydropteroate. 6-(Hydroxymethyl)-7,8-dihydropterin + 4-Aminobenzoate <=> Dihydropteroate + H2O (R03066, EC 2.5.1.15). Catalysed by dihydropteroate synthase: Thimo_2547.
(10) From the product of step 8: 6-Hydroxymethyl-7,8-dihydropterin diphosphate <=> Dihydropteroate. 6-Hydroxymethyl-7,8-dihydropterin diphosphate + 4-Aminobenzoate <=> Diphosphate + Dihydropteroate (R03067, EC 2.5.1.15). Catalysed by dihydropteroate synthase: Thimo_2547.
(11) Dihydropteroate <=> Dihydrofolate. ATP + Dihydropteroate + L-Glutamate <=> ADP + Orthophosphate + Dihydrofolate (R02237, EC 6.3.2.12, 6.3.2.17). Catalysed by dihydrofolate synthase / folylpolyglutamate synthase: Thimo_2646.
(12) Dihydrofolate <=> Tetrahydrofolate. Tetrahydrofolate + NAD+ <=> Dihydrofolate + NADH + H+ (R00936, EC 1.5.1.3). Catalysed by dihydrofolate reductase: Thimo_1078. Alternatively: Tetrahydrofolate + NADP+ <=> Dihydrofolate + NADPH + H+ (R00939, EC 1.5.1.3). Catalysed by dihydrofolate reductase: Thimo_1078.

Citrate cycle (TCA cycle, Krebs cycle) (module M00009, complete in this genome):
(1) Acetyl-CoA + Oxaloacetate <=> Citrate. Citrate + CoA <=> Acetyl-CoA + H2O + Oxaloacetate (R00351, EC 2.3.3.1, 2.3.3.5). Catalysed by citrate synthase: Thimo_0081; 2-methylcitrate synthase: Thimo_2678.
(2) Citrate <=> Isocitrate. Citrate <=> cis-Aconitate + H2O (R01325, EC 4.2.1.3). Catalysed by aconitate hydratase: Thimo_0243, Thimo_1469. Then: Isocitrate <=> cis-Aconitate + H2O (R01900, EC 4.2.1.3). Catalysed by aconitate hydratase: Thimo_0243, Thimo_1469. Alternatively: Citrate <=> Isocitrate (R01324, EC 4.2.1.3). Catalysed by aconitate hydratase: Thimo_0243, Thimo_1469.
(3) Isocitrate <=> 2-Oxoglutarate. Isocitrate + NADP+ <=> Oxalosuccinate + NADPH + H+ (R01899, EC 1.1.1.42). Catalysed by isocitrate dehydrogenase: Thimo_0244. Then: Oxalosuccinate <=> 2-Oxoglutarate + CO2 (R00268, EC 1.1.1.42). Catalysed by isocitrate dehydrogenase: Thimo_0244. Alternatively: Isocitrate + NADP+ <=> 2-Oxoglutarate + CO2 + NADPH + H+ (R00267, EC 1.1.1.42). Catalysed by isocitrate dehydrogenase: Thimo_0244.
(4) 2-Oxoglutarate + Enzyme N6-(lipoyl)lysine => [Dihydrolipoyllysine-residue succinyltransferase] S-succinyldihydrolipoyllysine. 2-Oxoglutarate + Thiamin diphosphate <=> 3-Carboxy-1-hydroxypropyl-ThPP + CO2 (R00621, EC 1.2.4.2). Catalysed by 2-oxoglutarate dehydrogenase E1 component: Thimo_0680. Then: 3-Carboxy-1-hydroxypropyl-ThPP + Enzyme N6-(lipoyl)lysine <=> [Dihydrolipoyllysine-residue succinyltransferase] S-succinyldihydrolipoyllysine + Thiamin diphosphate (R03316, EC 1.2.4.2). Catalysed by 2-oxoglutarate dehydrogenase E1 component: Thimo_0680. Alternatively: 2-Oxoglutarate + Enzyme N6-(lipoyl)lysine <=> [Dihydrolipoyllysine-residue succinyltransferase] S-succinyldihydrolipoyllysine + CO2 (R01700, EC 1.2.4.2). Catalysed by 2-oxoglutarate dehydrogenase E1 component: Thimo_0680.
(5) [Dihydrolipoyllysine-residue succinyltransferase] S-succinyldihydrolipoyllysine => Succinyl-CoA + Enzyme N6-(dihydrolipoyl)lysine. Succinyl-CoA + Enzyme N6-(dihydrolipoyl)lysine <=> CoA + [Dihydrolipoyllysine-residue succinyltransferase] S-succinyldihydrolipoyllysine (R02570, EC 2.3.1.61). Catalysed by 2-oxoglutarate dehydrogenase E2 component (dihydrolipoamide succinyltransferase): Thimo_0681.
(6) Enzyme N6-(dihydrolipoyl)lysine <=> Enzyme N6-(lipoyl)lysine. Enzyme N6-(dihydrolipoyl)lysine + NAD+ <=> Enzyme N6-(lipoyl)lysine + NADH + H+ (R07618, EC 1.8.1.4). Catalysed by dihydrolipoyl dehydrogenase: Thimo_1085.
  Alternative to steps 4-5: 2-Oxoglutarate <=> Succinyl-CoA. 2 Reduced ferredoxin + Succinyl-CoA + CO2 + 2 H+ <=> 2 Oxidized ferredoxin + 2-Oxoglutarate + CoA (R01197, EC 1.2.7.11, 1.2.7.3). Catalysed by 2-oxoglutarate/2-oxoacid ferredoxin oxidoreductase subunit alpha: Thimo_0250; 2-oxoglutarate/2-oxoacid ferredoxin oxidoreductase subunit beta: Thimo_0251; 2-oxoglutarate ferredoxin oxidoreductase subunit delta: Thimo_0249; 2-oxoglutarate ferredoxin oxidoreductase subunit gamma: Thimo_0252.
(7) Succinyl-CoA <=> Succinate. ATP + Succinate + CoA <=> ADP + Orthophosphate + Succinyl-CoA (R00405, EC 6.2.1.5). Catalysed by succinyl-CoA synthetase alpha subunit: Thimo_0242; succinyl-CoA synthetase beta subunit: Thimo_0241.
(8) Succinate <=> Fumarate. Quinone + Succinate <=> Hydroquinone + Fumarate (R02164, EC 1.3.5.1). Catalysed by succinate dehydrogenase flavoprotein subunit: Thimo_0466; succinate dehydrogenase iron-sulfur subunit: Thimo_0467; succinate dehydrogenase cytochrome b subunit: Thimo_0464; succinate dehydrogenase membrane anchor subunit: Thimo_0465.
(9) Fumarate <=> (S)-Malate. (S)-Malate <=> Fumarate + H2O (R01082, EC 4.2.1.2). Catalysed by fumarate hydratase, class I: Thimo_2830; fumarate hydratase, class II: Thimo_1235.
(10) (S)-Malate <=> Oxaloacetate. (S)-Malate + NAD+ <=> Oxaloacetate + NADH + H+ (R00342, EC 1.1.1.37). Catalysed by malate dehydrogenase: Thimo_0239.

Reductive pentose phosphate cycle (Calvin cycle) (module M00165, complete in this genome):
(1) CO2 + D-Ribulose 1,5-bisphosphate <=> 3-Phospho-D-glycerate. D-Ribulose 1,5-bisphosphate + CO2 + H2O <=> 2 3-Phospho-D-glycerate (R00024, EC 4.1.1.39). Catalysed by ribulose-bisphosphate carboxylase large chain: Thimo_0765, Thimo_0884, Thimo_2947, Thimo_3339; ribulose-bisphosphate carboxylase small chain: Thimo_0766, Thimo_2948.
(2) 3-Phospho-D-glycerate <=> 3-Phospho-D-glyceroyl phosphate. ATP + 3-Phospho-D-glycerate <=> ADP + 3-Phospho-D-glyceroyl phosphate (R01512, EC 2.7.2.3). Catalysed by phosphoglycerate kinase: Thimo_2174.
(3) 3-Phospho-D-glyceroyl phosphate <=> D-Glyceraldehyde 3-phosphate. D-Glyceraldehyde 3-phosphate + Orthophosphate + NAD+ <=> 3-Phospho-D-glyceroyl phosphate + NADH + H+ (R01061, EC 1.2.1.12). Catalysed by glyceraldehyde 3-phosphate dehydrogenase (phosphorylating): Thimo_2175.
(4) D-Glyceraldehyde 3-phosphate <=> Glycerone phosphate (R01015, EC 5.3.1.1). Catalysed by triosephosphate isomerase (TIM): Thimo_0582.
(5) D-Glyceraldehyde 3-phosphate + Glycerone phosphate <=> D-Fructose 1,6-bisphosphate. D-Fructose 1,6-bisphosphate <=> Glycerone phosphate + D-Glyceraldehyde 3-phosphate (R01068, EC 4.1.2.13). Catalysed by fructose-bisphosphate aldolase, class II: Thimo_0389, Thimo_2172; fructose-bisphosphate aldolase, class I: Thimo_3191.
(6) D-Fructose 1,6-bisphosphate <=> D-Fructose 6-phosphate. D-Fructose 1,6-bisphosphate + H2O <=> D-Fructose 6-phosphate + Orthophosphate (R00762, EC 3.1.3.11). Catalysed by fructose-1,6-bisphosphatase I: Thimo_2630.
(7) D-Fructose 6-phosphate + D-Glyceraldehyde 3-phosphate <=> D-Erythrose 4-phosphate + D-Xylulose 5-phosphate (R01067, EC 2.2.1.1). Catalysed by transketolase: Thimo_0768, Thimo_0769, Thimo_1547, Thimo_2176.
(8) D-Erythrose 4-phosphate + Glycerone phosphate <=> Sedoheptulose 1,7-bisphosphate. Sedoheptulose 1,7-bisphosphate <=> Glycerone phosphate + D-Erythrose 4-phosphate (R01829, EC 4.1.2.13). Catalysed by fructose-bisphosphate aldolase, class II: Thimo_0389, Thimo_2172; fructose-bisphosphate aldolase, class I: Thimo_3191.
(9) From the product of step 7: D-Erythrose 4-phosphate + D-Fructose 6-phosphate <=> Sedoheptulose 7-phosphate + D-Glyceraldehyde 3-phosphate. Sedoheptulose 7-phosphate + D-Glyceraldehyde 3-phosphate <=> D-Erythrose 4-phosphate + D-Fructose 6-phosphate (R08575, EC 2.2.1.2). Catalysed by transaldolase: Thimo_1628.
(10) From the product of step 8: Sedoheptulose 1,7-bisphosphate <=> Sedoheptulose 7-phosphate. Reaction R01845. No gene is listed for this step.
(11) Sedoheptulose 7-phosphate + D-Glyceraldehyde 3-phosphate <=> D-Ribose 5-phosphate + D-Xylulose 5-phosphate (R01641, EC 2.2.1.1). Catalysed by transketolase: Thimo_0768, Thimo_0769, Thimo_1547, Thimo_2176.
(12) D-Ribose 5-phosphate <=> D-Ribulose 5-phosphate (R01056, EC 5.3.1.6). Catalysed by ribose 5-phosphate isomerase A: Thimo_1187.
(13) From the product of step 11: D-Xylulose 5-phosphate <=> D-Ribulose 5-phosphate. D-Ribulose 5-phosphate <=> D-Xylulose 5-phosphate (R01529, EC 5.1.3.1). Catalysed by ribulose-phosphate 3-epimerase: Thimo_3652.
(14) D-Ribulose 5-phosphate <=> D-Ribulose 1,5-bisphosphate. ATP + D-Ribulose 5-phosphate <=> ADP + D-Ribulose 1,5-bisphosphate (R01523, EC 2.7.1.19). Catalysed by phosphoribulokinase: Thimo_0666.

Pentose phosphate pathway (Pentose phosphate cycle) (module M00004, complete in this genome):
(1) beta-D-Glucose 6-phosphate <=> D-Glucono-1,5-lactone 6-phosphate. beta-D-Glucose 6-phosphate + NADP+ <=> D-Glucono-1,5-lactone 6-phosphate + NADPH + H+ (R02736, EC 1.1.1.363, 1.1.1.49). Catalysed by glucose-6-phosphate 1-dehydrogenase: Thimo_3038, Thimo_3516. Alternatively: beta-D-Glucose 6-phosphate + NAD+ <=> D-Glucono-1,5-lactone 6-phosphate + NADH + H+ (R10907, EC 1.1.1.363). Catalysed by glucose-6-phosphate 1-dehydrogenase: Thimo_3038, Thimo_3516.
(2) D-Glucono-1,5-lactone 6-phosphate <=> 6-Phospho-D-gluconate. D-Glucono-1,5-lactone 6-phosphate + H2O <=> 6-Phospho-D-gluconate (R02035, EC 3.1.1.31). Catalysed by 6-phosphogluconolactonase: Thimo_0418.
(3) 6-Phospho-D-gluconate <=> D-Ribulose 5-phosphate. 6-Phospho-D-gluconate + NADP+ <=> D-Ribulose 5-phosphate + CO2 + NADPH + H+ (R01528, EC 1.1.1.44). Catalysed by 6-phosphogluconate dehydrogenase: Thimo_1975, Thimo_3039. Alternatively: 6-Phospho-D-gluconate + NAD+ <=> D-Ribulose 5-phosphate + CO2 + NADH + H+ (R10221, EC 1.1.1.343). Catalysed by 6-phosphogluconate dehydrogenase: Thimo_1975, Thimo_3039.
(4) D-Ribulose 5-phosphate <=> D-Xylulose 5-phosphate. Reaction R01529 (Thimo_3652), as in step 13 of module M00165.
(5) From the product of step 3: D-Ribulose 5-phosphate <=> D-Ribose 5-phosphate. Reaction R01056 (Thimo_1187), as in step 12 of module M00165.
(6) D-Ribose 5-phosphate + D-Xylulose 5-phosphate <=> Sedoheptulose 7-phosphate + D-Glyceraldehyde 3-phosphate. Reaction R01641 (Thimo_0768, Thimo_0769, Thimo_1547, Thimo_2176), as in step 11 of module M00165.
(7) Sedoheptulose 7-phosphate + D-Glyceraldehyde 3-phosphate <=> D-Erythrose 4-phosphate + D-Fructose 6-phosphate. Reaction R08575 (Thimo_1628), as in step 9 of module M00165.
(8) D-Erythrose 4-phosphate + D-Xylulose 5-phosphate <=> D-Fructose 6-phosphate + D-Glyceraldehyde 3-phosphate. Reaction R01067 (Thimo_0768, Thimo_0769, Thimo_1547, Thimo_2176), as in step 7 of module M00165.
(9) D-Fructose 6-phosphate <=> alpha-D-Glucose 6-phosphate. alpha-D-Glucose 6-phosphate <=> D-Fructose 6-phosphate (R13199, EC 5.3.1.9). Catalysed by glucose-6-phosphate isomerase: Thimo_3517.
(10) alpha-D-Glucose 6-phosphate <=> beta-D-Glucose 6-phosphate (R02739, EC 5.3.1.9). Catalysed by glucose-6-phosphate isomerase: Thimo_3517.

Valine/isoleucine biosynthesis, pyruvate => valine / 2-oxobutanoate => isoleucine (module M00019, complete in this genome):
(1) Pyruvate <=> (S)-2-Acetolactate. (S)-2-Acetolactate + CO2 <=> 2 Pyruvate (R00226, EC 2.2.1.6). Catalysed by acetolactate synthase I/II/III large subunit: Thimo_0382, Thimo_3614; acetolactate synthase I/III small subunit: Thimo_0383.
(2) (S)-2-Acetolactate <=> 3-Hydroxy-3-methyl-2-oxobutanoic acid (R05071, EC 1.1.1.86). Catalysed by ketol-acid reductoisomerase: Thimo_0384.
(3) 3-Hydroxy-3-methyl-2-oxobutanoic acid => (R)-2,3-Dihydroxy-3-methylbutanoate. (R)-2,3-Dihydroxy-3-methylbutanoate + NADP+ <=> 3-Hydroxy-3-methyl-2-oxobutanoic acid + NADPH + H+ (R04440, EC 1.1.1.86). Catalysed by ketol-acid reductoisomerase: Thimo_0384.
  Alternative to steps 2-3: (S)-2-Acetolactate => (R)-2,3-Dihydroxy-3-methylbutanoate. (R)-2,3-Dihydroxy-3-methylbutanoate + NADP+ <=> (S)-2-Acetolactate + NADPH + H+ (R04439, EC 1.1.1.86). Catalysed by ketol-acid reductoisomerase: Thimo_0384.
(4) (R)-2,3-Dihydroxy-3-methylbutanoate <=> 3-Methyl-2-oxobutanoic acid. (R)-2,3-Dihydroxy-3-methylbutanoate <=> 3-Methyl-2-oxobutanoic acid + H2O (R04441, EC 4.2.1.9). Catalysed by dihydroxy-acid dehydratase: Thimo_2371.
(5) 3-Methyl-2-oxobutanoic acid <=> L-Valine. L-Valine + 2-Oxoglutarate <=> 3-Methyl-2-oxobutanoic acid + L-Glutamate (R01214, EC 2.6.1.42). Catalysed by branched-chain amino acid aminotransferase: Thimo_1703.
(6) New starting compound: 2-Oxobutanoate <=> (S)-2-Aceto-2-hydroxybutanoate. Pyruvate + 2-Oxobutanoate <=> (S)-2-Aceto-2-hydroxybutanoate + CO2 (R08648, EC 2.2.1.6). Catalysed by acetolactate synthase I/II/III large subunit: Thimo_0382, Thimo_3614; acetolactate synthase I/III small subunit: Thimo_0383.
(7) (S)-2-Aceto-2-hydroxybutanoate <=> (R)-3-Hydroxy-3-methyl-2-oxopentanoate (R05069, EC 1.1.1.86). Catalysed by ketol-acid reductoisomerase: Thimo_0384.
(8) (R)-3-Hydroxy-3-methyl-2-oxopentanoate => (R)-2,3-Dihydroxy-3-methylpentanoate. (R)-2,3-Dihydroxy-3-methylpentanoate + NADP+ <=> (R)-3-Hydroxy-3-methyl-2-oxopentanoate + NADPH + H+ (R05068, EC 1.1.1.86). Catalysed by ketol-acid reductoisomerase: Thimo_0384.
(9) (R)-2,3-Dihydroxy-3-methylpentanoate <=> (S)-3-Methyl-2-oxopentanoic acid. (R)-2,3-Dihydroxy-3-methylpentanoate <=> (S)-3-Methyl-2-oxopentanoic acid + H2O (R05070, EC 4.2.1.9). Catalysed by dihydroxy-acid dehydratase: Thimo_2371.
(10) (S)-3-Methyl-2-oxopentanoic acid <=> L-Isoleucine. L-Isoleucine + 2-Oxoglutarate <=> (S)-3-Methyl-2-oxopentanoic acid + L-Glutamate (R02199, EC 2.6.1.42). Catalysed by branched-chain amino acid aminotransferase: Thimo_1703.

De novo purine biosynthesis, PRPP + glutamine => IMP (module M00048, complete in this genome):
(1) 5-Phospho-alpha-D-ribose 1-diphosphate + L-Glutamine <=> 5-Phosphoribosylamine. 5-Phosphoribosylamine + Diphosphate + L-Glutamate <=> L-Glutamine + 5-Phospho-alpha-D-ribose 1-diphosphate + H2O (R01072, EC 2.4.2.14). Catalysed by amidophosphoribosyltransferase: Thimo_2643.
(2) 5-Phosphoribosylamine <=> 5'-Phosphoribosylglycinamide. ATP + 5-Phosphoribosylamine + Glycine <=> ADP + Orthophosphate + 5'-Phosphoribosylglycinamide (R04144, EC 6.3.4.13). Catalysed by phosphoribosylamine---glycine ligase: Thimo_0189.
(3) 5'-Phosphoribosylglycinamide <=> 5'-Phosphoribosyl-N-formylglycinamide. 10-Formyltetrahydrofolate + 5'-Phosphoribosylglycinamide <=> Tetrahydrofolate + 5'-Phosphoribosyl-N-formylglycinamide (R04325, EC 2.1.2.2). Catalysed by phosphoribosylglycinamide formyltransferase 1: Thimo_1632.
(4) 5'-Phosphoribosyl-N-formylglycinamide <=> 2-(Formamido)-N1-(5'-phosphoribosyl)acetamidine. ATP + 5'-Phosphoribosyl-N-formylglycinamide + L-Glutamine + H2O <=> ADP + Orthophosphate + 2-(Formamido)-N1-(5'-phosphoribosyl)acetamidine + L-Glutamate (R04463, EC 6.3.5.3). Catalysed by phosphoribosylformylglycinamidine synthase: Thimo_2452.
(5) 2-(Formamido)-N1-(5'-phosphoribosyl)acetamidine <=> Aminoimidazole ribotide. ATP + 2-(Formamido)-N1-(5'-phosphoribosyl)acetamidine <=> ADP + Orthophosphate + Aminoimidazole ribotide (R04208, EC 6.3.3.1). Catalysed by phosphoribosylformylglycinamidine cyclo-ligase: Thimo_1633.
(6) Aminoimidazole ribotide <=> 5-Carboxyamino-1-(5-phospho-D-ribosyl)imidazole. ATP + Aminoimidazole ribotide + HCO3- <=> ADP + Orthophosphate + 5-Carboxyamino-1-(5-phospho-D-ribosyl)imidazole (R07404, EC 6.3.4.18). Catalysed by 5-(carboxyamino)imidazole ribonucleotide synthase: Thimo_0692.
(7) 5-Carboxyamino-1-(5-phospho-D-ribosyl)imidazole <=> 1-(5-Phospho-D-ribosyl)-5-amino-4-imidazolecarboxylate (R07405, EC 5.4.99.18). Catalysed by 5-(carboxyamino)imidazole ribonucleotide mutase: Thimo_0691.
(8) 1-(5-Phospho-D-ribosyl)-5-amino-4-imidazolecarboxylate <=> 1-(5'-Phosphoribosyl)-5-amino-4-(N-succinocarboxamide)-imidazole. ATP + 1-(5-Phospho-D-ribosyl)-5-amino-4-imidazolecarboxylate + L-Aspartate <=> ADP + Orthophosphate + 1-(5'-Phosphoribosyl)-5-amino-4-(N-succinocarboxamide)-imidazole (R04591, EC 6.3.2.6). Catalysed by phosphoribosylaminoimidazole-succinocarboxamide synthase: Thimo_0760.
(9) 1-(5'-Phosphoribosyl)-5-amino-4-(N-succinocarboxamide)-imidazole <=> 1-(5'-Phosphoribosyl)-5-amino-4-imidazolecarboxamide. 1-(5'-Phosphoribosyl)-5-amino-4-(N-succinocarboxamide)-imidazole <=> Fumarate + 1-(5'-Phosphoribosyl)-5-amino-4-imidazolecarboxamide (R04559, EC 4.3.2.2). Catalysed by adenylosuccinate lyase: Thimo_1468.
(10) 1-(5'-Phosphoribosyl)-5-amino-4-imidazolecarboxamide <=> 1-(5'-Phosphoribosyl)-5-formamido-4-imidazolecarboxamide. 10-Formyltetrahydrofolate + 1-(5'-Phosphoribosyl)-5-amino-4-imidazolecarboxamide <=> Tetrahydrofolate + 1-(5'-Phosphoribosyl)-5-formamido-4-imidazolecarboxamide (R04560, EC 2.1.2.3). Catalysed by phosphoribosylaminoimidazolecarboxamide formyltransferase / IMP cyclohydrolase: Thimo_0187.
(11) 1-(5'-Phosphoribosyl)-5-formamido-4-imidazolecarboxamide <=> IMP. IMP + H2O <=> 1-(5'-Phosphoribosyl)-5-formamido-4-imidazolecarboxamide (R01127, EC 3.5.4.10). Catalysed by phosphoribosylaminoimidazolecarboxamide formyltransferase / IMP cyclohydrolase: Thimo_0187.

Heme biosynthesis, plants and bacteria, glutamate => heme (module M00121, complete in this genome):
(1) L-Glutamate <=> L-Glutamyl-tRNA(Glu). tRNA(Glu) + L-Glutamate + ATP <=> L-Glutamyl-tRNA(Glu) + Diphosphate + AMP (R05578, EC 6.1.1.17). Catalysed by glutamyl-tRNA synthetase: Thimo_2078.
(2) L-Glutamyl-tRNA(Glu) <=> (S)-4-Amino-5-oxopentanoate. L-Glutamyl-tRNA(Glu) + NADPH + H+ <=> (S)-4-Amino-5-oxopentanoate + tRNA(Glu) + NADP+ (R04109, EC 1.2.1.70). Catalysed by glutamyl-tRNA reductase: Thimo_3131.
(3) (S)-4-Amino-5-oxopentanoate <=> 5-Aminolevulinate. 5-Aminolevulinate <=> (S)-4-Amino-5-oxopentanoate (R02272, EC 5.4.3.8). Catalysed by glutamate-1-semialdehyde 2,1-aminomutase: Thimo_0069.
(4) 5-Aminolevulinate <=> Porphobilinogen. 2 5-Aminolevulinate <=> Porphobilinogen + 2 H2O (R00036, EC 4.2.1.24). Catalysed by porphobilinogen synthase: Thimo_0133.
(5) Porphobilinogen <=> Hydroxymethylbilane. 4 Porphobilinogen + H2O <=> Hydroxymethylbilane + 4 Ammonia (R00084, EC 2.5.1.61). Catalysed by hydroxymethylbilane synthase: Thimo_1359.
(6) Hydroxymethylbilane <=> Uroporphyrinogen III. Hydroxymethylbilane <=> Uroporphyrinogen III + H2O (R03165, EC 4.2.1.75). Catalysed by uroporphyrinogen-III synthase: Thimo_1360.
(7) Uroporphyrinogen III <=> Coproporphyrinogen III. Uroporphyrinogen III <=> Coproporphyrinogen III + 4 CO2 (R03197, EC 4.1.1.37). Catalysed by uroporphyrinogen decarboxylase: Thimo_3618.
